One subsystem of 40041.89 (emmamglass/PATHGENN), a genome-scale metabolic model of Streptococcus equi subsp. zooepidemicus: 12 reactions and 10 genes.
The model file names no subsystems; reactions are grouped by the subsystem or pathway that their identifiers have in BiGG, VMH, KEGG or MetaCyc, so a group may be only a fragment of its pathway.
Identifiers like seq:SZO_08870 are KEGG genes, often of other species, which seem to stand in for this genome's matching genes.

reaction | equation | compartment | EC | gene rule | PMID
Hydroxymethylglutaryl-Coa Reductase | Mevalonic acid + 2 NAD + CoA <-> HMG-CoA + 2 NADH + 2 H+ | cytosol | 1.1.1.88 | seq:SZO_08870 | -
Atp:(R)-5-Phosphomevalonate Phosphotransferase | 5-phosphomevalonate + ATP + H+ <-> 5-diphosphomevalonate + ADP | cytosol | 2.7.4.2 | sezo:SeseC_01425 | -
Atp:(R)-5-Diphosphomevalonate Carboxy-Lyase (Adding Atp; Isopentenyl-Diphosphate-Forming) | 5-diphosphomevalonate + ATP -> Isopentenyldiphosphate + ADP + Phosphate + CO2 | cytosol | 4.1.1.33 | sez:Sez_1083 | -
Isopentenylpyrophosphate Isomerase | Isopentenyldiphosphate <-> DMAPP | cytosol | 5.3.3.2 | ment:CS528_02650 or sez:Sez_1081 | -
(2E,6E)-farnesyl diphosphate synthetase | Isopentenyldiphosphate + DMAPP -> PPi + H+ + Geranyldiphosphate | cytosol | 2.5.1.1 | sezo:SeseC_00747 | -
(2E,6E)-farnesyl diphosphate synthase | Geranyldiphosphate + Isopentenyldiphosphate -> Farnesyldiphosphate + PPi + H+ | cytosol | 2.5.1.10 | sezo:SeseC_00747 | -
Trans,Trans-Farnesyl-Diphosphate:Isopentenyl-Diphosphate Farnesyltranstransferase | Isopentenyldiphosphate + Farnesyldiphosphate -> Geranylgeranyl diphosphate + PPi + H+ | cytosol | 2.5.1.29 | sezo:SeseC_00747 | -
Di-Trans,Poly-Cis-Decaprenyl-Diphosphate:Isopentenyl-Diphosphate | trans,trans,cis-Geranylgeranyl diphosphate + 7 Isopentenyldiphosphate -> 7 PPi + 7 H+ + Bactoprenyl diphosphate | cytosol | 2.5.1.31 | sezo:SeseC_02401 | -
Cdp-Me Kinase | 4--cytidine5-diphospho-2-C-methyl-D-erythritol + ATP <-> 2-phospho-4--cytidine5-diphospho-2-C-methyl-D-erythritol + ADP + H+ | cytosol | 2.7.1.148 | sez:Sez_0102 | -
1-Deoxy-D-xylulose-5-phosphate isomeroreductase | 2-C-methyl-D-erythritol4-phosphate + NADP <-> 1-deoxy-D-xylulose5-phosphate + NADPH + H+ | cytosol | 1.1.1.267 | psim:KR76_10670 | -
(E)-4-hydroxy-3-methylbut-2-en-1-yl diphosphate reductase | 1-Hydroxy-2-methyl-2-butenyl 4-diphosphate + NADH + H+ -> H2O + NAD + DMAPP | cytosol | 1.17.1.2 | sth:STH1670 | -
(E)-4-hydroxy-3-methylbut-2-en-1-yl diphosphate reductase | NADPH + H+ + 1-Hydroxy-2-methyl-2-butenyl 4-diphosphate -> H2O + NADP + Isopentenyldiphosphate | cytosol | 1.17.1.2 | sth:STH1670 | -

Subsystem: Terpenoid backbone biosynthesis